One subsystem of Pseudomonas_aeruginosa_SPT18_SEED_model (liaochen1988/Source_code_for_Pseudomonas_Metabolomics_Paper), a genome-scale metabolic model of Pseudomonas aeruginosa: 6 reactions and 7 genes.
The model file names no subsystems; reactions are grouped by the subsystem or pathway that their identifiers have in BiGG, VMH, KEGG or MetaCyc, so a group may be only a fragment of its pathway.

1. dTTP:alpha-D-glucose-1-phosphate thymidylyltransferase, EC 2.7.7.24
   Glucose-1-phosphate + TTP <-> PPi + dTDPglucose  (cytosol_0)
   Genes: fig|287.6646.peg.6160

2. dTDPglucose 4,6-hydro-lyase, EC 4.2.1.46
   dTDPglucose -> H2O + dTDP-4-oxo-6-deoxy-D-glucose  (cytosol_0)
   Genes: fig|287.6646.peg.6158

3. dTDP-4-dehydro-6-deoxy-D-glucose 3,5-epimerase, EC 5.1.3.13
   dTDP-4-oxo-6-deoxy-D-glucose <-> dTDP-4-oxo-L-rhamnose  (cytosol_0)
   Genes: fig|287.6646.peg.6161

4. dTDP-6-deoxy-L-mannose:NADP+ 4-oxidoreductase, EC 1.1.1.133
   NADP + dTDP-rhamnose <-> NADPH + H+ + dTDP-4-oxo-L-rhamnose  (cytosol_0)
   Genes: (fig|287.6646.peg.963 or fig|287.6646.peg.6159) or (fig|287.6646.peg.6159 or fig|287.6646.peg.963)

5. 1D myo Inositol 3 phosphate phosphohydrolase, EC 3.1.3.25
   H2O + Inositol 3-phosphate -> Phosphate + L-Inositol  (cytosol_0)
   Genes: fig|287.6646.peg.1235

6. ATP:D-glucose 6-phosphotransferase, EC 2.7.1.1, 2.7.1.2
   ATP + D-Glucose <-> ADP + H+ + D-glucose-6-phosphate  (cytosol_0)
   Genes: fig|287.6646.peg.1909

Genes: fig|287.6646.peg.6161, fig|287.6646.peg.6158, fig|287.6646.peg.6160, fig|287.6646.peg.1235, fig|287.6646.peg.1909, fig|287.6646.peg.963, fig|287.6646.peg.6159

Subsystem: Streptomycin biosynthesis